EMBL GEMs Bacillus indicus DSM 16189: Sulfur metabolism
Organism: Bacillus indicus DSM 16189
3 reactions and 2 genes.
The model file names no subsystems; reactions are grouped by the subsystem or pathway that their identifiers have in BiGG, VMH, KEGG or MetaCyc, so a group may be only a fragment of its pathway.

- Adenosine 5'-phosphosulfate + Reduced thioredoxin => AMP + 2 H+ + Sulfite + Oxidized thioredoxin in the cytosol. Adenosine 5'-phosphosulfate reductase; (EC 1.8.4.10), encoded by WP_029565576.1.
- 2 Reduced glutathione + Thiosulfate <=> Oxidized glutathione + Hydrogen sulfide + Sulfite in the cytosol. Thiosulfate Reductase (EC 2.8.1.3), no gene assigned.
- Reduced FMN + O2 + Taurine => Aminoacetaldehyde + FMN + H+ + H2O + Sulfite in the cytosol. FMNH2 dependent monooxygenase, encoded by WP_051826961.1.

Genes: WP_029565576.1, WP_051826961.1